One subsystem of AGORA2 Enterococcus gallinarum EG2, a genome-scale metabolic model of Enterococcus gallinarum EG2, version 2.01: 11 reactions and 9 genes.

1. NAD Kinase, EC 2.7.1.23
   ATP + Nicotinamide adenine dinucleotide → ADP + proton + Nicotinamide adenine dinucleotide phosphate  (cytosol)
   Genes: g.2381.peg.604
   Rhea 18632; KEGG R00104; MetaNetX MNXR101882

2. NAD kinase (dTTP), EC 2.7.1.23
   dTTP + Nicotinamide adenine dinucleotide → dTDP + proton + Nicotinamide adenine dinucleotide phosphate  (cytosol)
   Genes: g.2381.peg.604
   MetaNetX MNXR94325

3. nicotinamide-nucleotide adenylyltransferase, EC 2.7.7.1, 2.7.7.18
   ATP + proton + NMN → Nicotinamide adenine dinucleotide + Diphosphate  (cytosol)
   Genes: g.2381.peg.719
   Rhea 21363; KEGG R00137; MetaNetX MNXR95841

4. NMN phosphatase, EC 3.1.3.2
   ADP + proton + NMN → ATP + N-Ribosylnicotinamide  (cytosol)
   Genes: g.2381.peg.332
   MetaNetX MNXR4644

5. Purine-Nucleoside Phosphorylase, EC 2.4.2.-, 2.4.2.1
   hydrogenphosphate + N-Ribosylnicotinamide ⇌ proton + Nicotinamide + alpha-D-Ribose 1-phosphate  (cytosol)
   Genes: g.2381.peg.1626 or g.2381.peg.1382
   KEGG R02294; MetaNetX MNXR103048

6. nicotinamidase, EC 3.5.1.19
   Water + Nicotinamide → Nicotinate + Ammonium  (cytosol)
   Genes: g.2381.peg.1018
   MetaNetX MNXR83458

7. NAPRTase, EC 2.4.2.11
   proton + Nicotinate + 5-Phospho-alpha-D-ribose 1-diphosphate → Nicotinate D-ribonucleotide + Diphosphate  (cytosol)
   Genes: g.2381.peg.102
   MetaNetX MNXR101910

8. Nicotinate-Nucleotide Adenylyltransferase, EC 2.7.7.1, 2.7.7.18
   ATP + proton + Nicotinate D-ribonucleotide → Deamino-NAD+ + Diphosphate  (cytosol)
   Genes: 565653.4.1015.peg
   Rhea 22863; KEGG R03005; MetaNetX MNXR101978

9. NAD synthase (nh3), EC 6.3.1.5, 6.3.5.1
   ATP + Deamino-NAD+ + Ammonium → AMP + proton + Nicotinamide adenine dinucleotide + Diphosphate  (cytosol)
   Genes: 565653.4.1589.peg
   Rhea 21191; KEGG R00189; MetaNetX MNXR101897

10. Nicotinate-nucleotide dimethylbenzimidazole phosphoribosyltransferase, EC 2.4.2.21
   5,6-Dimethylbenzimidazole + Nicotinate D-ribonucleotide → N1-(5-Phospho-alpha-D-ribosyl)-5,6-dimethylbenzimidazole + proton + Nicotinate  (cytosol)
   MetaNetX MNXR3837

11. nucleotide phosphatase, EC 2.4.2.1
   proton + Nicotinate + alpha-D-Ribose 1-phosphate ⇌ Nicotinate D-ribonucleoside + hydrogenphosphate  (cytosol)
   Genes: g.2381.peg.1626 or g.2381.peg.1382
   MetaNetX MNXR3856

Genes: g.2381.peg.604, 565653.4.1589.peg, g.2381.peg.102, g.2381.peg.719, g.2381.peg.332, g.2381.peg.1018, 565653.4.1015.peg, g.2381.peg.1626, g.2381.peg.1382

Subsystem: NAD metabolism